Nicotinate and nicotinamide metabolism in Lacticaseibacillus rhamnosus
Subsystem of Lactobacillus rhamnosus strain AMC143 (Tjmoutinho/Lactobacillus), a genome-scale metabolic model of Lacticaseibacillus rhamnosus. It holds 10 reactions and 15 genes.
The model file names no subsystems; reactions are grouped by the subsystem or pathway that their identifiers have in BiGG, VMH, KEGG or MetaCyc, so a group may be only a fragment of its pathway.

- Phosphate + N-Ribosylnicotinamide ⇌ H+ + Nicotinamide + Ribose 1-phosphate in the cytosol. N-Ribosylnicotinamide:orthophosphate ribosyltransferase (EC 2.4.2.1), encoded by 47715_._245_._peg_._3061.
- H2O + Nicotinamide → NH3 + Niacin in the cytosol. Nicotinamide amidohydrolase (EC 3.5.1.19, 3.5.1.4), encoded by 47715_._245_._peg_._2892 or 47715_._245_._peg_._2893.
- Phosphate + Nicotinate D-ribonucleoside ⇌ H+ + Niacin + Ribose 1-phosphate in the cytosol. Nicotinate D-ribonucleoside:orthophosphate ribosyltransferase (EC 2.4.2.1), encoded by 47715_._245_._peg_._3061.
- PPi + Nicotinate ribonucleotide ⇌ PRPP + Niacin in the cytosol. Nicotinate D-ribonucleotide:diphosphate phosphoribosyltransferase (EC 2.4.2.11), encoded by 47715_._245_._peg_._1498 or 47715_._245_._peg_._2894 or 47715_._245_._peg_._2895.
- H+ + PRPP + Quinolinate → CO2 + PPi + Nicotinate ribonucleotide in the cytosol. Nicotinate-nucleotide:pyrophosphate phosphoribosyltransferase (carboxylating) (EC 2.4.2.19), encoded by 47715_._245_._peg_._2169.
- ATP + Nicotinate ribonucleotide ⇌ PPi + Deamido-NAD in the cytosol. ATP:nicotinamide-nucleotide adenylyltransferase (EC 2.7.7.1, 2.7.7.18), encoded by (47715_._245_._peg_._1575 or 47715_._245_._peg_._1576) or (47715_._245_._peg_._1575 or 47715_._245_._peg_._1576).
- ATP + NH3 + Deamido-NAD → NAD + PPi + AMP + 2 H+ in the cytosol. deamido-NAD+:ammonia ligase (AMP-forming) (EC 6.3.1.5, 6.3.5.1), encoded by 47715_._245_._peg_._1495 or 47715_._245_._peg_._1496.
- ATP + N-Ribosylnicotinamide ⇌ ADP + H+ + Nicotinamide ribonucleotide in the cytosol. ATP:N-ribosylnicotinamide 5'-phosphotransferase (EC 2.7.1.22), encoded by 47715_._245_._peg_._1304 or 47715_._245_._peg_._1305.
- ATP + Nicotinamide ribonucleotide ⇌ NAD + PPi in the cytosol. ATP:nicotinamide-nucleotide adenylyltransferase (EC 2.7.7.1, 2.7.7.18), encoded by 47715_._245_._peg_._1575 or 47715_._245_._peg_._1576.
- ATP + NAD ⇌ NADP + ADP + H+ in the cytosol. ATP:NAD+ 2'-phosphotransferase (EC 2.7.1.23), encoded by 47715_._245_._peg_._2496 or 47715_._245_._peg_._2497.

Genes: 47715_._245_._peg_._2169, 47715_._245_._peg_._2892, 47715_._245_._peg_._2893, 47715_._245_._peg_._1575, 47715_._245_._peg_._1576, 47715_._245_._peg_._3061, 47715_._245_._peg_._1498, 47715_._245_._peg_._2894, 47715_._245_._peg_._2895, 47715_._245_._peg_._1304, 47715_._245_._peg_._1305, 47715_._245_._peg_._2496, 47715_._245_._peg_._2497, 47715_._245_._peg_._1495, 47715_._245_._peg_._1496